Model Exported from COBRA Toolbox (hongzhonglu/yeast_GEM_multi_omics_analysis): Transport [c, gm]
Organism: Saccharomyces cerevisiae S288C
6 reactions.

- H2O (s_0803) <=> H2O (s_2994) in the cytoplasm. H2O transport, cytoplasm-Golgi membrane, no gene assigned.
- phosphate (s_1322) <=> phosphate (s_2995) in the cytoplasm. phosphate transport, cytoplasm-Golgi membrane, no gene assigned.
- H+ (s_0794) <=> H+ (s_3146) in the cytoplasm. H+ transport, cytoplasm-Golgi membrane, no gene assigned.
- carbon dioxide (s_0456) <=> carbon dioxide (s_3147) in the cytoplasm. carbon dioxide transport, cytoplasm-Golgi membrane, no gene assigned.
- ATP (s_0434) <=> ATP (s_3359) in the cytoplasm. ATP transport, cytoplasm-Golgi membrane, no gene assigned.
- ADP (s_0394) <=> ADP (s_3360) in the cytoplasm. ADP transport, cytoplasm-Golgi membrane, no gene assigned.